Fatty Acid Degradation in Roseicyclus elongatus DSM 19469
Subsystem of KBase model GCF_000590925.1, a genome-scale metabolic model of Roseicyclus elongatus DSM 19469. It holds 5 reactions and 13 genes.
The model file names no subsystems; reactions are grouped by the subsystem or pathway that their identifiers have in BiGG, VMH, KEGG or MetaCyc, so a group may be only a fragment of its pathway.

1. (S)-3-Hydroxybutanoyl-CoA:NAD+ oxidoreductase (rxn01451_c0), EC 1.1.1.211, 1.1.1.35
   NAD + (S)-3-Hydroxybutyryl-CoA <=> NADH + H+ + Acetoacetyl-CoA  (cytosol)
   Genes: ROSELON_RS14305 and ROSELON_RS16930 and ROSELON_RS00230 and ROSELON_RS12970
   KEGG R01975

2. Acetyl-CoA:acetyl-CoA C-acetyltransferase (rxn00178_c0), EC 2.3.1.9
   2 Acetyl-CoA <=> CoA + Acetoacetyl-CoA  (cytosol)
   Genes: (ROSELON_RS03885 and ROSELON_RS04665 and ROSELON_RS16915) or (ROSELON_RS03885 and ROSELON_RS04665 and ROSELON_RS16915)
   KEGG R00238

3. (S)-3-Hydroxybutanoyl-CoA 3-epimerase (rxn02345_c0), EC 5.1.2.3
   (S)-3-Hydroxybutyryl-CoA <=> (R)-3-Hydroxybutanoyl-CoA  (cytosol)
   Genes: ROSELON_RS16930
   KEGG R03276

4. (S)-3-Hydroxybutanoyl-CoA hydro-lyase (rxn02167_c0), EC 4.2.1.-, 4.2.1.17, 4.2.1.55
   (S)-3-Hydroxybutyryl-CoA <=> H2O + Crotonyl-CoA  (cytosol)
   Genes: ROSELON_RS13935 and ROSELON_RS11115 and ROSELON_RS01470 and ROSELON_RS06100 and ROSELON_RS12720
   KEGG R03026

5. Butanoyl-CoA:oxygen 2-oxidoreductase (rxn00872_c0), EC 1.3.3.6, 1.3.8.1, 1.3.99.-
   Crotonyl-CoA + FADH2 => FAD + H+ + Butyryl-CoA  (cytosol)
   Genes: ROSELON_RS00960
   KEGG R01175

Genes: ROSELON_RS14305, ROSELON_RS16930, ROSELON_RS00230, ROSELON_RS12970, ROSELON_RS03885, ROSELON_RS04665, ROSELON_RS16915, ROSELON_RS00960, ROSELON_RS13935, ROSELON_RS11115, ROSELON_RS01470, ROSELON_RS06100, ROSELON_RS12720